One subsystem of bin10.mdl (vicru93/Community-scale-metabolic-modelling-in-AD), a genome-scale metabolic model of an organism or community that the file does not name: 3 reactions and 6 genes.
The model file names no subsystems; reactions are grouped by the subsystem or pathway that their identifiers have in BiGG, VMH, KEGG or MetaCyc, so a group may be only a fragment of its pathway.

1. UDP-N-acetylmuramate:L-alanine ligase (ADP-forming), EC 6.3.2.8
   ATP + L-Alanine + UDP-MurNAc -> ADP + Phosphate + H+ + UDP-N-acetylmuramoyl-L-alanine  (cytosol)
   Genes: g_Roseburia_Cs_.CDS.41 and g_Roseburia_Cs_.CDS.41_mRNA

2. UDP-N-acetylmuramoyl-L-alanine:D-glutamate ligase(ADP-forming), EC 6.3.2.9
   ATP + D-Glutamate + UDP-N-acetylmuramoyl-L-alanine -> ADP + Phosphate + H+ + UDP-N-acetylmuramoyl-L-alanyl-D-glutamate  (cytosol)
   Genes: g_Roseburia_Cs_.CDS.700_mRNA and g_Roseburia_Cs_.CDS.700

3. glutamate racemase, EC 5.1.1.3
   L-Glutamate <-> D-Glutamate  (cytosol)
   Genes: g_Roseburia_Cs_.CDS.2237_mRNA and g_Roseburia_Cs_.CDS.2237

Genes: g_Roseburia_Cs_.CDS.41, g_Roseburia_Cs_.CDS.41_mRNA, g_Roseburia_Cs_.CDS.700_mRNA, g_Roseburia_Cs_.CDS.700, g_Roseburia_Cs_.CDS.2237_mRNA, g_Roseburia_Cs_.CDS.2237

Subsystem: D-Glutamine and D-glutamate metabolism